574093.3 (emmamglass/PATHGENN): Pyrimidine metabolism
Organism: Streptococcus pneumoniae AP200
54 reactions and 45 genes.
The model file names no subsystems; reactions are grouped by the subsystem or pathway that their identifiers have in BiGG, VMH, KEGG or MetaCyc, so a group may be only a fragment of its pathway.
Gene identifiers with a prefix, such as sagp:V193_04415, appear to be sequence matches in KEGG and can belong to other species.

1. Deoxycytidine aminohydrolase, EC 3.5.4.14, 3.5.4.5
   Deoxycytidine + H2O + H+ ⇌ NH3 + Deoxyuridine  (cytosol)
   Genes: sagp:V193_04415 or fpr:FP2_09840 or sans:DK43_08140 or sjj:SPJ_0781

2. deoxyuridine:orthophosphate 2-deoxy-D-ribosyltransferase, EC 2.4.2.1, 2.4.2.23, 2.4.2.3
   Deoxyuridine + Phosphate ⇌ Uracil + deoxyribose-1-phosphate  (cytosol)
   Genes: spn:SP_0831 or sjj:SPJ_0779 or spd:SPD_0730 or psyt:DSAG12_03462

3. UMP diphosphorylase, EC 2.4.2.9
   Uracil + PRPP → PPi + H+ + UMP  (cytosol)
   Genes: spd:SPD_0649 or spn:SP_1278

4. ITP:uridine 5'-phosphotransferase, EC 2.7.1.48
   ITP + Uridine ⇌ IDP + UMP + H+  (cytosol)
   Genes: spn:SP_1208 or snp:SPAP_0255

5. ITP:cytidine 5'-phosphotransferase, EC 2.7.1.48
   ITP + Cytidine ⇌ CMP + H+ + IDP  (cytosol)
   Genes: spn:SP_1208 or snp:SPAP_0255

6. dUTP:uridine 5'-phosphotransferase, EC 2.7.1.48
   dUTP + Uridine ⇌ dUDP + H+ + UMP  (cytosol)
   Genes: spn:SP_1208 or snp:SPAP_0255

7. dGTP:uridine 5'-phosphotransferase, EC 2.7.1.48
   dGTP + Uridine ⇌ dGDP + H+ + UMP  (cytosol)
   Genes: spn:SP_1208 or snp:SPAP_0255

8. GTP:uridine 5'-phosphotransferase, EC 2.7.1.48
   GTP + Uridine ⇌ GDP + H+ + UMP  (cytosol)
   Genes: spn:SP_1208 or snp:SPAP_0255

9. UTP:uridine 5'-phosphotransferase, EC 2.7.1.48
   UTP + Uridine ⇌ UDP + H+ + UMP  (cytosol)
   Genes: spn:SP_1208 or snp:SPAP_0255

10. dCTP:uridine 5'-phosphotransferase, EC 2.7.1.48
   Uridine + dCTP ⇌ H+ + UMP + dCDP  (cytosol)
   Genes: spn:SP_1208 or snp:SPAP_0255

11. dTTP:uridine 5'-phosphotransferase, EC 2.7.1.48
   Uridine + TTP ⇌ H+ + UMP + dTDP  (cytosol)
   Genes: spn:SP_1208 or snp:SPAP_0255

12. ATP:uridine 5'-phosphotransferase, EC 2.7.1.48
   ATP + Uridine ⇌ ADP + H+ + UMP  (cytosol)
   Genes: spn:SP_1208 or snp:SPAP_0255

13. dATP:uridine 5'-phosphotransferase, EC 2.7.1.48
   dATP + Uridine ⇌ H+ + UMP + dADP  (cytosol)
   Genes: spn:SP_1208 or snp:SPAP_0255

14. Ump Kinase, EC 2.7.4.14, 2.7.4.22, 2.7.4.4
   ATP + H+ + UMP ⇌ ADP + UDP  (cytosol)
   Genes: spd:SPD_0834 or spd:SPD_1428

15. dATP:cytidine 5'-phosphotransferase, EC 2.7.1.48
   dATP + Cytidine ⇌ dADP + CMP + H+  (cytosol)
   Genes: spn:SP_1208 or snp:SPAP_0255

16. dTTP:cytidine 5'-phosphotransferase, EC 2.7.1.48
   TTP + Cytidine ⇌ dTDP + CMP + H+  (cytosol)
   Genes: spn:SP_1208 or snp:SPAP_0255

17. Thymidylate Kinase, EC 2.7.4.12, 2.7.4.13, 2.7.4.9
   ATP + H+ + dTMP ⇌ ADP + dTDP  (cytosol)
   Genes: plan:A1s21148_00165 or spn:SP_0935

18. Dtdp Phosphotransferase, EC 2.7.4.6
   ATP + dTDP ⇌ ADP + TTP  (cytosol)
   Genes: spn:SP_1959

19. dCTP:cytidine 5'-phosphotransferase, EC 2.7.1.48
   dCTP + Cytidine ⇌ CMP + dCDP + H+  (cytosol)
   Genes: spn:SP_1208 or snp:SPAP_0255

20. 2'-Deoxycytidine diphosphate:oxidized-thioredoxin 2'-oxidoreductase, EC 1.17.4.1
   CDP + trdrd ⇌ H2O + dCDP + trdox  (cytosol)
   Genes: spn:SP_1179 or spd:SPD_1043 or cmu:TC_0214 or jpo:G7058_09485 or abi:Aboo_1160

21. Dcdp Phosphotransferase, EC 2.7.4.6
   ATP + dCDP ⇌ ADP + dCTP  (cytosol)
   Genes: spn:SP_1959

22. Cytidylate Kinase, EC 2.7.4.14, 2.7.4.25
   ATP + H+ + dCMP ⇌ ADP + dCDP  (cytosol)
   Genes: spd:SPD_1428

23. 2'-Deoxyuridine 5'-diphosphate:oxidized-thioredoxin, EC 1.17.4.1
   UDP + trdrd ⇌ H2O + dUDP + trdox  (cytosol)
   Genes: spn:SP_1179 or spd:SPD_1043 or cmu:TC_0214 or jpo:G7058_09485 or abi:Aboo_1160

24. dUTP:cytidine 5'-phosphotransferase, EC 2.7.1.48
   dUTP + Cytidine ⇌ CMP + H+ + dUDP  (cytosol)
   Genes: spn:SP_1208 or snp:SPAP_0255

25. ATP:dUMP phosphotransferase, EC 2.7.4.4, 2.7.4.9
   ATP + H+ + dUMP ⇌ ADP + dUDP  (cytosol)
   Genes: plan:A1s21148_00165 or spn:SP_0935

26. Dudp Phosphotransferase, EC 2.7.4.6
   ATP + dUDP ⇌ ADP + dUTP  (cytosol)
   Genes: spn:SP_1959

27. Dutp Pyrophosphatase, EC 3.6.1.19, 3.6.1.23
   H2O + dUTP → dUMP + PPi + 2 H+  (cytosol)
   Genes: ntr:B0W44_04475 or snp:SPAP_0073 or snp:SPAP_1874

28. ATP:deoxyuridine 5'-phosphotransferase, EC 2.7.1.21
   ATP + Deoxyuridine ⇌ ADP + H+ + dUMP  (cytosol)
   Genes: snp:SPAP_1180

29. Dcmp Aminohydrolase, EC 3.5.4.12
   dCMP + H2O + H+ ⇌ NH3 + dUMP  (cytosol)
   Genes: spn:SP_0744

30. 5,10-Methylenetetrahydrofolate:dUMP C-methyltransferase, EC 2.1.1.45
   5-10-Methylenetetrahydrofolate + dUMP → dTMP + Dihydrofolate  (cytosol)
   Genes: spn:SP_0669

31. ATP:thymidine 5'-phosphotransferase, EC 2.7.1.21
   Thymidine + ATP ⇌ dTMP + ADP + H+  (cytosol)
   Genes: snp:SPAP_1180

32. Thioredoxin Reductase (Nadph), EC 1.6.4.5, 1.8.1.9
   NADPH + H+ + trdox ⇌ NADP + trdrd  (cytosol)
   Genes: snp:SPAP_1486 or bprc:D521_1445 or msal:DSM43276_02439 or sphe:GFH32_17950 or pasa:BAOM_2122

33. dGTP:cytidine 5'-phosphotransferase, EC 2.7.1.48
   dGTP + Cytidine ⇌ CMP + H+ + dGDP  (cytosol)
   Genes: spn:SP_1208 or snp:SPAP_0255

34. Uridine:Phosphate Alpha-D-Ribosyltransferase, EC 2.4.2.2, 2.4.2.3
   Phosphate + Uridine ⇌ Uracil + Ribose 1-phosphate  (cytosol)
   Genes: sjj:SPJ_0779 or psyt:DSAG12_03462

35. Cytidine:orthophosphate alpha-D-ribosyltransferase, EC 2.4.2.2
   Cytosine + Ribose 1-phosphate → Phosphate + Cytidine  (cytosol)
   Genes: sjj:SPJ_0779

36. UTP:cytidine 5'-phosphotransferase, EC 2.7.1.48
   UTP + Cytidine ⇌ UDP + CMP + H+  (cytosol)
   Genes: spn:SP_1208 or snp:SPAP_0255

37. ATP:cytidine 5'-phosphotransferase, EC 2.7.1.-, 2.7.1.213, 2.7.1.48
   ATP + Cytidine ⇌ ADP + CMP + H+  (cytosol)
   Genes: spn:SP_1208 or snp:SPAP_0255

38. GTP:cytidine 5'-phosphotransferase, EC 2.7.1.-, 2.7.1.48
   GTP + Cytidine ⇌ GDP + CMP + H+  (cytosol)
   Genes: spn:SP_1208 or snp:SPAP_0255

39. Cytidine Deaminase, EC 3.5.4.5
   H2O + H+ + Cytidine ⇌ NH3 + Uridine  (cytosol)
   Genes: sagp:V193_04415 or fpr:FP2_09840 or sans:DK43_08140 or sjj:SPJ_0781

40. Thymidine:Phosphate Deoxy-Alpha-D-Ribosyltransferase, EC 2.4.2.2, 2.4.2.4
   Phosphate + Thymidine ⇌ Thymine + deoxyribose-1-phosphate  (cytosol)
   Genes: sjj:SPJ_0779

41. CARBPSYN-RXN, EC 6.3.5.5
   H2O + 2 ATP + L-Glutamine + H2CO3 → 2 ADP + Phosphate + L-Glutamate + 2 H+ + Carbamoylphosphate  (cytosol)
   Genes: spn:SP_1276 or spn:SP_1275 or haxi:HAALTHF_04080n

42. ASPCARBTRANS-RXN, EC 2.1.3.2
   Carbamoylphosphate + L-Aspartate → N-Carbamoyl-L-aspartate + Phosphate + H+  (cytosol)
   Genes: spn:SP_1277

43. Dihydroorotase, EC 3.5.2.3
   H+ + N-Carbamoyl-L-aspartate ⇌ H2O + S-Dihydroorotate  (cytosol)
   Genes: snp:SPAP_1047

44. (S)-Dihydroorotate:Nad+ Oxidoreductase, EC 1.3.1.14, 1.3.3.2
   S-Dihydroorotate + NAD ⇌ Orotate + NADH + H+  (cytosol)
   Genes: snp:SPAP_0996 or pmx:PERMA_0405

45. OPRT, EC 2.4.2.10
   Orotidylic acid + PPi + H+ ⇌ PRPP + Orotate  (cytosol)
   Genes: spn:SP_0702

46. Dihydroorotate Dehydrogenase (Ambiguous), EC 1.3.3.1, 1.3.98.1
   O2 + S-Dihydroorotate → H2O2 + Orotate  (cytosol)
   Genes: spn:SP_0764

47. 3-Hydroxypropionate:Nadp+ Oxidoreductase, EC 1.1.1.-, 1.1.1.298
   Hydracrylic acid + NADP ⇌ 3-Oxopropanoate + NADPH + H+  (cytosol)
   Genes: snp:SPAP_1930

48. ATP:UDP phosphotransferase, EC 2.7.4.6
   ATP + UDP ⇌ ADP + UTP  (cytosol)
   Genes: spn:SP_1959

49. CTP synthase, EC 6.3.4.2
   H2O + ATP + L-Glutamine + UTP → CTP + ADP + Phosphate + L-Glutamate + 2 H+  (cytosol)
   Genes: spd:SPD_0442

50. ATP:CDP phosphotransferase, EC 2.7.4.6
   ATP + CDP ⇌ ADP + CTP  (cytosol)
   Genes: spn:SP_1959

51. Utp:Ammonia Ligase (Adp-Forming), EC 6.3.4.2
   ATP + NH3 + UTP → ADP + Phosphate + CTP + 2 H+  (cytosol)
   Genes: spd:SPD_0442

52. Atp:2'-Deoxy-5-Hydroxymethylcytidine-5'-Diphosphate Phosphotransferase, EC 2.7.4.6
   2'-Deoxy-5-hydroxymethylcytidine-5'-diphosphate + ATP ⇌ 2'-Deoxy-5-hydroxymethylcytidine-5'-triphosphate + ADP  (cytosol)
   Genes: spn:SP_1959

53. ODCase, EC 4.1.1.23
   H+ + Orotidylic acid → CO2 + UMP  (cytosol)
   Genes: spx:SPG_0631

54. Cytidylate Kinase, EC 2.7.4.14, 2.7.4.25
   ATP + CMP + H+ ⇌ ADP + CDP  (cytosol)
   Genes: spd:SPD_1428